Biosynthesis of amino acids - Escherichia coli K-12 C3026
KEGG pathway ecoc01230
Organism: Escherichia coli K-12 C3026 (Prokaryotes > Bacteria > Enterobacteria > Escherichia)
Genes are placed on KEGG's reference pathway by orthology. The organism may not use every step.
Class: Pathway map

## Valine/isoleucine biosynthesis, pyruvate => valine / 2-oxobutanoate => isoleucine (module M00019, complete in this genome)
Step 1: Pyruvate => (S)-2-Acetolactate. (S)-2-Acetolactate + CO2 <=> 2 Pyruvate (R00226, EC 2.2.1.6). Catalysed by acetolactate synthase I/II/III large subunit: C3026_19895; acetolactate synthase I/III small subunit: C3026_19890; acetolactate synthase II small subunit: ilvM (C3026_20415).
Step 2: (S)-2-Acetolactate <=> 3-Hydroxy-3-methyl-2-oxobutanoic acid (R05071, EC 1.1.1.86). Catalysed by ketol-acid reductoisomerase: C3026_20440.
Step 3: 3-Hydroxy-3-methyl-2-oxobutanoic acid => (R)-2,3-Dihydroxy-3-methylbutanoate. (R)-2,3-Dihydroxy-3-methylbutanoate + NADP+ <=> 3-Hydroxy-3-methyl-2-oxobutanoic acid + NADPH + H+ (R04440, EC 1.1.1.86). Catalysed by ketol-acid reductoisomerase: C3026_20440.
- Alternative to steps 2-3: (S)-2-Acetolactate => (R)-2,3-Dihydroxy-3-methylbutanoate. (R)-2,3-Dihydroxy-3-methylbutanoate + NADP+ <=> (S)-2-Acetolactate + NADPH + H+ (R04439, EC 1.1.1.86). Catalysed by ketol-acid reductoisomerase: C3026_20440.
Step 4: (R)-2,3-Dihydroxy-3-methylbutanoate => 3-Methyl-2-oxobutanoic acid. (R)-2,3-Dihydroxy-3-methylbutanoate <=> 3-Methyl-2-oxobutanoic acid + H2O (R04441, EC 4.2.1.9). Catalysed by dihydroxy-acid dehydratase: C3026_20425.
Step 5: 3-Methyl-2-oxobutanoic acid <=> L-Valine. L-Valine + 2-Oxoglutarate <=> 3-Methyl-2-oxobutanoic acid + L-Glutamate (R01214, EC 2.6.1.42). Catalysed by branched-chain amino acid aminotransferase: C3026_20420.
Step 6: New starting compound: 2-Oxobutanoate => (S)-2-Aceto-2-hydroxybutanoate. Pyruvate + 2-Oxobutanoate <=> (S)-2-Aceto-2-hydroxybutanoate + CO2 (R08648, EC 2.2.1.6). Catalysed by acetolactate synthase I/II/III large subunit: C3026_19895; acetolactate synthase I/III small subunit: C3026_19890; acetolactate synthase II small subunit: ilvM.
Step 7: (S)-2-Aceto-2-hydroxybutanoate <=> (R)-3-Hydroxy-3-methyl-2-oxopentanoate (R05069, EC 1.1.1.86). Catalysed by ketol-acid reductoisomerase: C3026_20440.
Step 8: (R)-3-Hydroxy-3-methyl-2-oxopentanoate => (R)-2,3-Dihydroxy-3-methylpentanoate. (R)-2,3-Dihydroxy-3-methylpentanoate + NADP+ <=> (R)-3-Hydroxy-3-methyl-2-oxopentanoate + NADPH + H+ (R05068, EC 1.1.1.86). Catalysed by ketol-acid reductoisomerase: C3026_20440.
Step 9: (R)-2,3-Dihydroxy-3-methylpentanoate => (S)-3-Methyl-2-oxopentanoic acid. (R)-2,3-Dihydroxy-3-methylpentanoate <=> (S)-3-Methyl-2-oxopentanoic acid + H2O (R05070, EC 4.2.1.9). Catalysed by dihydroxy-acid dehydratase: C3026_20425.
Step 10: (S)-3-Methyl-2-oxopentanoic acid <=> L-Isoleucine. L-Isoleucine + 2-Oxoglutarate <=> (S)-3-Methyl-2-oxopentanoic acid + L-Glutamate (R02199, EC 2.6.1.42). Catalysed by branched-chain amino acid aminotransferase: C3026_20420.

## Lysine biosynthesis, succinyl-DAP pathway, aspartate => lysine (module M00016, complete in this genome)
Step 1: L-Aspartate => 4-Phospho-L-aspartate. ATP + L-Aspartate <=> ADP + 4-Phospho-L-aspartate (R00480, EC 2.7.2.4). Catalysed by aspartate kinase: C3026_21735; bifunctional aspartokinase / homoserine dehydrogenase 1: thrA (C3026_00010); bifunctional aspartokinase / homoserine dehydrogenase 2: metL (C3026_21290).
Step 2: 4-Phospho-L-aspartate => L-Aspartate 4-semialdehyde. L-Aspartate 4-semialdehyde + Orthophosphate + NADP+ <=> 4-Phospho-L-aspartate + NADPH + H+ (R02291, EC 1.2.1.11). Catalysed by aspartate-semialdehyde dehydrogenase: C3026_18610.
Step 3: L-Aspartate 4-semialdehyde => (2S,4S)-4-Hydroxy-2,3,4,5-tetrahydrodipicolinate. L-Aspartate 4-semialdehyde + Pyruvate <=> (2S,4S)-4-Hydroxy-2,3,4,5-tetrahydrodipicolinate + H2O (R10147, EC 4.3.3.7). Catalysed by 4-hydroxy-tetrahydrodipicolinate synthase: C3026_13755.
Step 4: (2S,4S)-4-Hydroxy-2,3,4,5-tetrahydrodipicolinate => 2,3,4,5-Tetrahydrodipicolinate. 2,3,4,5-Tetrahydrodipicolinate + NAD+ + H2O <=> (2S,4S)-4-Hydroxy-2,3,4,5-tetrahydrodipicolinate + NADH + H+ (R04198, EC 1.17.1.8). Catalysed by 4-hydroxy-tetrahydrodipicolinate reductase: C3026_00150. Alternatively: 2,3,4,5-Tetrahydrodipicolinate + NADP+ + H2O <=> (2S,4S)-4-Hydroxy-2,3,4,5-tetrahydrodipicolinate + NADPH + H+ (R04199, EC 1.17.1.8). Catalysed by 4-hydroxy-tetrahydrodipicolinate reductase: C3026_00150.
Step 5: 2,3,4,5-Tetrahydrodipicolinate => N-Succinyl-2-L-amino-6-oxoheptanedioate. Succinyl-CoA + 2,3,4,5-Tetrahydrodipicolinate + H2O <=> CoA + N-Succinyl-2-L-amino-6-oxoheptanedioate (R04365, EC 2.3.1.117). Catalysed by 2,3,4,5-tetrahydropyridine-2,6-dicarboxylate N-succinyltransferase: dapD (C3026_00755).
Step 6: N-Succinyl-2-L-amino-6-oxoheptanedioate => N-Succinyl-LL-2,6-diaminoheptanedioate. N-Succinyl-LL-2,6-diaminoheptanedioate + 2-Oxoglutarate <=> N-Succinyl-2-L-amino-6-oxoheptanedioate + L-Glutamate (R04475, EC 2.6.1.17). Catalysed by acetylornithine/N-succinyldiaminopimelate aminotransferase: argD (C3026_18245).
Step 7: N-Succinyl-LL-2,6-diaminoheptanedioate => LL-2,6-Diaminoheptanedioate. N-Succinyl-LL-2,6-diaminoheptanedioate + H2O <=> Succinate + LL-2,6-Diaminoheptanedioate (R02734, EC 3.5.1.18). Catalysed by succinyl-diaminopimelate desuccinylase: C3026_13715.
Step 8: LL-2,6-Diaminoheptanedioate <=> meso-2,6-Diaminoheptanedioate (R02735, EC 5.1.1.7). Catalysed by diaminopimelate epimerase: dapF (C3026_20620).
Step 9: meso-2,6-Diaminoheptanedioate => L-Lysine. meso-2,6-Diaminoheptanedioate <=> L-Lysine + CO2 (R00451, EC 4.1.1.20). Catalysed by diaminopimelate decarboxylase: C3026_15585.

## Methionine biosynthesis, aspartate => homoserine => methionine (module M00017, complete in this genome)
Step 1: L-Aspartate => 4-Phospho-L-aspartate. Reaction R00480 (C3026_21735, thrA, metL), as in step 1 of module M00016.
Step 2: 4-Phospho-L-aspartate => L-Aspartate 4-semialdehyde. Reaction R02291 (C3026_18610), as in step 2 of module M00016.
Step 3: L-Aspartate 4-semialdehyde => L-Homoserine. L-Homoserine + NAD+ <=> L-Aspartate 4-semialdehyde + NADH + H+ (R01773, EC 1.1.1.3). Catalysed by bifunctional aspartokinase / homoserine dehydrogenase 1: thrA; bifunctional aspartokinase / homoserine dehydrogenase 2: metL. Alternatively: L-Homoserine + NADP+ <=> L-Aspartate 4-semialdehyde + NADPH + H+ (R01775, EC 1.1.1.3). Catalysed by bifunctional aspartokinase / homoserine dehydrogenase 1: thrA; bifunctional aspartokinase / homoserine dehydrogenase 2: metL.
Step 4: L-Homoserine => O-Succinyl-L-homoserine. Succinyl-CoA + L-Homoserine <=> CoA + O-Succinyl-L-homoserine (R01777, EC 2.3.1.46). Catalysed by homoserine O-succinyltransferase/O-acetyltransferase: C3026_21680.
Step 5: O-Succinyl-L-homoserine => L-Cystathionine. O-Succinyl-L-homoserine + L-Cysteine <=> L-Cystathionine + Succinate (R03260, EC 2.5.1.48). Catalysed by cystathionine gamma-synthase: C3026_21285.
Step 6: From the product of step 3: L-Homoserine => O-Phospho-L-homoserine. ATP + L-Homoserine <=> ADP + O-Phospho-L-homoserine (R01771, EC 2.7.1.39). Catalysed by homoserine kinase: C3026_00015.
Step 7: O-Phospho-L-homoserine => L-Cystathionine. Reaction R13363. No gene is listed for this step.
Step 8: L-Cystathionine => L-Homocysteine. L-Cystathionine + H2O <=> L-Homocysteine + Ammonia + Pyruvate (R01286, EC 4.4.1.13). Catalysed by cysteine-S-conjugate beta-lyase: C3026_16440; cysteine-S-conjugate beta-lyase: C3026_09325.
Step 9: L-Homocysteine => L-Methionine. 5-Methyltetrahydrofolate + L-Homocysteine <=> Tetrahydrofolate + L-Methionine (R00946, EC 2.1.1.13). Catalysed by 5-methyltetrahydrofolate--homocysteine methyltransferase: metH (C3026_21710). Alternatively: 5-Methyltetrahydropteroyltri-L-glutamate + L-Homocysteine <=> Tetrahydropteroyltri-L-glutamate + L-Methionine (R04405, EC 2.1.1.14). Catalysed by 5-methyltetrahydropteroyltriglutamate--homocysteine methyltransferase: C3026_20720.

## Histidine biosynthesis, PRPP => histidine (module M00026, complete in this genome)
Step 1: 5-Phospho-alpha-D-ribose 1-diphosphate => 1-(5-Phospho-D-ribosyl)-ATP. 1-(5-Phospho-D-ribosyl)-ATP + Diphosphate <=> ATP + 5-Phospho-alpha-D-ribose 1-diphosphate (R01071, EC 2.4.2.17). Catalysed by ATP phosphoribosyltransferase: hisG (C3026_11385).
Step 2: 1-(5-Phospho-D-ribosyl)-ATP => Phosphoribosyl-AMP. 1-(5-Phospho-D-ribosyl)-ATP + H2O <=> Phosphoribosyl-AMP + Diphosphate (R04035, EC 3.6.1.31). Catalysed by phosphoribosyl-AMP cyclohydrolase / phosphoribosyl-ATP pyrophosphohydrolase: C3026_11420.
Step 3: Phosphoribosyl-AMP => 5-(5-Phospho-D-ribosylaminoformimino)-1-(5-phosphoribosyl)-imidazole-4-carboxamide. Phosphoribosyl-AMP + H2O <=> 5-(5-Phospho-D-ribosylaminoformimino)-1-(5-phosphoribosyl)-imidazole-4-carboxamide (R04037, EC 3.5.4.19). Catalysed by phosphoribosyl-AMP cyclohydrolase / phosphoribosyl-ATP pyrophosphohydrolase: C3026_11420.
Step 4: 5-(5-Phospho-D-ribosylaminoformimino)-1-(5-phosphoribosyl)-imidazole-4-carboxamide <=> N-(5'-Phospho-D-1'-ribulosylformimino)-5-amino-1-(5''-phospho-D-ribosyl)-4-imidazolecarboxamide (R04640, EC 5.3.1.16). Catalysed by phosphoribosylformimino-5-aminoimidazole carboxamide ribotide isomerase: C3026_11410.
Step 5: N-(5'-Phospho-D-1'-ribulosylformimino)-5-amino-1-(5''-phospho-D-ribosyl)-4-imidazolecarboxamide => D-erythro-1-(Imidazol-4-yl)glycerol 3-phosphate. N-(5'-Phospho-D-1'-ribulosylformimino)-5-amino-1-(5''-phospho-D-ribosyl)-4-imidazolecarboxamide + L-Glutamine <=> D-erythro-1-(Imidazol-4-yl)glycerol 3-phosphate + 1-(5'-Phosphoribosyl)-5-amino-4-imidazolecarboxamide + L-Glutamate (R04558, EC 4.3.2.10). Catalysed by imidazole glycerol-phosphate synthase subunit HisF: C3026_11415; imidazole glycerol-phosphate synthase subunit HisH: hisH (C3026_11405).
Step 6: D-erythro-1-(Imidazol-4-yl)glycerol 3-phosphate => 3-(Imidazol-4-yl)-2-oxopropyl phosphate. D-erythro-1-(Imidazol-4-yl)glycerol 3-phosphate <=> 3-(Imidazol-4-yl)-2-oxopropyl phosphate + H2O (R03457, EC 4.2.1.19). Catalysed by imidazoleglycerol-phosphate dehydratase / histidinol-phosphatase: C3026_11400.
Step 7: 3-(Imidazol-4-yl)-2-oxopropyl phosphate => L-Histidinol phosphate. L-Histidinol phosphate + 2-Oxoglutarate <=> 3-(Imidazol-4-yl)-2-oxopropyl phosphate + L-Glutamate (R03243, EC 2.6.1.9). Catalysed by histidinol-phosphate aminotransferase: C3026_11395.
Step 8: L-Histidinol phosphate => L-Histidinol. L-Histidinol phosphate + H2O <=> L-Histidinol + Orthophosphate (R03013, EC 3.1.3.15). Catalysed by imidazoleglycerol-phosphate dehydratase / histidinol-phosphatase: C3026_11400.
Step 9: L-Histidinol => L-Histidinal. L-Histidinol + NAD+ <=> L-Histidinal + NADH + H+ (R03012, EC 1.1.1.23). Catalysed by histidinol dehydrogenase: hisD (C3026_11390).
Step 10: L-Histidinal => L-Histidine. L-Histidinal + H2O + NAD+ <=> L-Histidine + NADH + H+ (R01163, EC 1.1.1.23). Catalysed by histidinol dehydrogenase: hisD.

## Shikimate pathway, phosphoenolpyruvate + erythrose-4P => chorismate (module M00022, complete in this genome)
Step 1: Phosphoenolpyruvate + D-Erythrose 4-phosphate => 2-Dehydro-3-deoxy-D-arabino-heptonate 7-phosphate. Phosphoenolpyruvate + D-Erythrose 4-phosphate + H2O <=> 2-Dehydro-3-deoxy-D-arabino-heptonate 7-phosphate + Orthophosphate (R01826, EC 2.5.1.54). Catalysed by 3-deoxy-7-phosphoheptulonate synthase: C3026_03815, C3026_09760, C3026_14405.
Step 2: 2-Dehydro-3-deoxy-D-arabino-heptonate 7-phosphate => 3-Dehydroquinate. 2-Dehydro-3-deoxy-D-arabino-heptonate 7-phosphate <=> 3-Dehydroquinate + Orthophosphate (R03083, EC 4.2.3.4). Catalysed by 3-dehydroquinate synthase: aroB (C3026_18390).
Step 3: 3-Dehydroquinate => 3-Dehydroshikimate. 3-Dehydroquinate <=> 3-Dehydroshikimate + H2O (R03084, EC 4.2.1.10). Catalysed by 3-dehydroquinate dehydratase I: C3026_09695.
Step 4: 3-Dehydroshikimate => Shikimate. Shikimate + NADP+ <=> 3-Dehydroshikimate + NADPH + H+ (R02413, EC 1.1.1.25). Catalysed by shikimate dehydrogenase: C3026_17845.
Step 5: Shikimate => Shikimate 3-phosphate. ATP + Shikimate <=> ADP + Shikimate 3-phosphate (R02412, EC 2.7.1.71). Catalysed by shikimate kinase: aroL (C3026_01880), aroK (C3026_18395).
Step 6: Shikimate 3-phosphate => 5-O-(1-Carboxyvinyl)-3-phosphoshikimate. Phosphoenolpyruvate + Shikimate 3-phosphate <=> Orthophosphate + 5-O-(1-Carboxyvinyl)-3-phosphoshikimate (R03460, EC 2.5.1.19). Catalysed by 3-phosphoshikimate 1-carboxyvinyltransferase: C3026_05600.
Step 7: 5-O-(1-Carboxyvinyl)-3-phosphoshikimate => Chorismate. 5-O-(1-Carboxyvinyl)-3-phosphoshikimate <=> Chorismate + Orthophosphate (R01714, EC 4.2.3.5). Catalysed by chorismate synthase: C3026_12975.

## Tryptophan biosynthesis, chorismate => tryptophan (module M00023, complete in this genome)
Step 1: Chorismate => Anthranilate. Chorismate + Ammonia <=> Anthranilate + Pyruvate + H2O (R00985, EC 4.1.3.27). Catalysed by anthranilate synthase component I: C3026_07415; anthranilate synthase/phosphoribosyltransferase: C3026_07410. Alternatively: Chorismate + L-Glutamine <=> Anthranilate + Pyruvate + L-Glutamate (R00986, EC 4.1.3.27). Catalysed by anthranilate synthase component I: C3026_07415; anthranilate synthase/phosphoribosyltransferase: C3026_07410.
Step 2: Anthranilate => N-(5-Phospho-D-ribosyl)anthranilate. N-(5-Phospho-D-ribosyl)anthranilate + Diphosphate <=> Anthranilate + 5-Phospho-alpha-D-ribose 1-diphosphate (R01073, EC 2.4.2.18). Catalysed by anthranilate synthase/phosphoribosyltransferase: C3026_07410.
Step 3: N-(5-Phospho-D-ribosyl)anthranilate <=> 1-(2-Carboxyphenylamino)-1-deoxy-D-ribulose 5-phosphate (R03509, EC 5.3.1.24). Catalysed by indole-3-glycerol phosphate synthase / phosphoribosylanthranilate isomerase: C3026_07405.
Step 4: 1-(2-Carboxyphenylamino)-1-deoxy-D-ribulose 5-phosphate => Indoleglycerol phosphate. 1-(2-Carboxyphenylamino)-1-deoxy-D-ribulose 5-phosphate <=> Indoleglycerol phosphate + CO2 + H2O (R03508, EC 4.1.1.48). Catalysed by indole-3-glycerol phosphate synthase / phosphoribosylanthranilate isomerase: C3026_07405.
Step 5: Indoleglycerol phosphate => L-Tryptophan. L-Serine + Indoleglycerol phosphate <=> L-Tryptophan + D-Glyceraldehyde 3-phosphate + H2O (R02722, EC 4.2.1.20). Catalysed by tryptophan synthase alpha chain: C3026_07395; tryptophan synthase beta chain: C3026_07400.

## Glycolysis, core module involving three-carbon compounds (module M00002, complete in this genome)
Step 1: Glycerone phosphate <=> D-Glyceraldehyde 3-phosphate. D-Glyceraldehyde 3-phosphate <=> Glycerone phosphate (R01015, EC 5.3.1.1). Catalysed by triosephosphate isomerase (TIM): C3026_21185.
Step 2: D-Glyceraldehyde 3-phosphate <=> 3-Phospho-D-glyceroyl phosphate. D-Glyceraldehyde 3-phosphate + Orthophosphate + NAD+ <=> 3-Phospho-D-glyceroyl phosphate + NADH + H+ (R01061, EC 1.2.1.12). Catalysed by glyceraldehyde 3-phosphate dehydrogenase (phosphorylating): C3026_10150.
Step 3: 3-Phospho-D-glyceroyl phosphate <=> 3-Phospho-D-glycerate. ATP + 3-Phospho-D-glycerate <=> ADP + 3-Phospho-D-glyceroyl phosphate (R01512, EC 2.7.2.3). Catalysed by phosphoglycerate kinase: C3026_16030.
Step 4: 3-Phospho-D-glycerate <=> 2-Phospho-D-glycerate. 2-Phospho-D-glycerate <=> 3-Phospho-D-glycerate (R01518, EC 5.4.2.11, 5.4.2.12). Catalysed by 2,3-bisphosphoglycerate-dependent phosphoglycerate mutase: gpmA (C3026_03820); 2,3-bisphosphoglycerate-independent phosphoglycerate mutase: C3026_19585; 2,3-bisphosphoglycerate-dependent phosphoglycerate mutase: C3026_23750.
Step 5: 2-Phospho-D-glycerate <=> Phosphoenolpyruvate. 2-Phospho-D-glycerate <=> Phosphoenolpyruvate + H2O (R00658, EC 4.2.1.11). Catalysed by enolase 1/2/3: eno (C3026_15270).
Step 6: Phosphoenolpyruvate => Pyruvate. ATP + Pyruvate <=> ADP + Phosphoenolpyruvate (R00200, EC 2.7.1.40). Catalysed by pyruvate kinase: C3026_09605, C3026_10565.

## Ornithine biosynthesis, glutamate => ornithine (module M00028, complete in this genome)
Step 1: L-Glutamate => N-Acetyl-L-glutamate. Acetyl-CoA + L-Glutamate <=> CoA + N-Acetyl-L-glutamate (R00259, EC 2.3.1.1). Catalysed by amino-acid N-acetyltransferase: C3026_15475.
Step 2: N-Acetyl-L-glutamate => N-Acetyl-L-glutamate 5-phosphate. ATP + N-Acetyl-L-glutamate <=> ADP + N-Acetyl-L-glutamate 5-phosphate (R02649, EC 2.7.2.8). Catalysed by acetylglutamate kinase: C3026_21395.
Step 3: N-Acetyl-L-glutamate 5-phosphate => N-Acetyl-L-glutamate 5-semialdehyde. N-Acetyl-L-glutamate 5-semialdehyde + Orthophosphate + NADP+ <=> N-Acetyl-L-glutamate 5-phosphate + NADPH + H+ (R03443, EC 1.2.1.38). Catalysed by N-acetyl-gamma-glutamyl-phosphate reductase: C3026_21390.
Step 4: N-Acetyl-L-glutamate 5-semialdehyde => N-Acetylornithine. N-Acetylornithine + 2-Oxoglutarate <=> N-Acetyl-L-glutamate 5-semialdehyde + L-Glutamate (R02283, EC 2.6.1.11). Catalysed by acetylornithine/N-succinyldiaminopimelate aminotransferase: argD.
Step 5: N-Acetylornithine => L-Ornithine. N-Acetylornithine + H2O <=> Acetate + L-Ornithine (R00669, EC 3.5.1.16). Catalysed by acetylornithine deacetylase: C3026_21385.

## Pentose phosphate pathway, non-oxidative phase, fructose-6P => ribose-5P (module M00007, complete in this genome)
Step 1: D-Fructose 6-phosphate + D-Glyceraldehyde 3-phosphate <=> D-Erythrose 4-phosphate + D-Xylulose 5-phosphate (R01067, EC 2.2.1.1). Catalysed by transketolase: C3026_13675, C3026_16070.
Step 2: D-Erythrose 4-phosphate + D-Fructose 6-phosphate <=> Sedoheptulose 7-phosphate + D-Glyceraldehyde 3-phosphate. Sedoheptulose 7-phosphate + D-Glyceraldehyde 3-phosphate <=> D-Erythrose 4-phosphate + D-Fructose 6-phosphate (R08575, EC 2.2.1.2). Catalysed by transaldolase: C3026_00045, C3026_13670.
Step 3: Sedoheptulose 7-phosphate + D-Glyceraldehyde 3-phosphate <=> D-Ribose 5-phosphate + D-Xylulose 5-phosphate (R01641, EC 2.2.1.1). Catalysed by transketolase: C3026_13675, C3026_16070.
Step 4: D-Xylulose 5-phosphate <=> D-Ribulose 5-phosphate. D-Ribulose 5-phosphate <=> D-Xylulose 5-phosphate (R01529, EC 5.1.3.1). Catalysed by ribulose-phosphate 3-epimerase: C3026_18375.
Step 5: D-Ribulose 5-phosphate <=> D-Ribose 5-phosphate. D-Ribose 5-phosphate <=> D-Ribulose 5-phosphate (R01056, EC 5.3.1.6). Catalysed by ribose 5-phosphate isomerase A: C3026_15970; ribose 5-phosphate isomerase B: C3026_22110.

## Serine biosynthesis, glycerate-3P => serine (module M00020, complete in this genome)
Step 1: 3-Phospho-D-glycerate <=> 3-Phosphonooxypyruvate. 3-Phospho-D-glycerate + NAD+ <=> 3-Phosphonooxypyruvate + NADH + H+ (R01513, EC 1.1.1.95). Catalysed by D-3-phosphoglycerate dehydrogenase / 2-oxoglutarate reductase: C3026_15965.
Step 2: 3-Phosphonooxypyruvate <=> O-Phospho-L-serine. O-Phospho-L-serine + 2-Oxoglutarate <=> 3-Phosphonooxypyruvate + L-Glutamate (R04173, EC 2.6.1.52). Catalysed by phosphoserine aminotransferase: C3026_05595.
Step 3: O-Phospho-L-serine => L-Serine. O-Phospho-L-serine + H2O <=> L-Serine + Orthophosphate (R00582, EC 3.1.3.3). Catalysed by phosphoserine phosphatase: serB (C3026_23710).

## Phenylalanine biosynthesis, chorismate => phenylpyruvate => phenylalanine (module M00024, complete in this genome)
Step 1: Chorismate <=> Prephenate (R01715, EC 5.4.99.5). Catalysed by chorismate mutase / prephenate dehydratase: pheA (C3026_14395); chorismate mutase / prephenate dehydrogenase: tyrA (C3026_14400).
Step 2: Prephenate => Phenylpyruvate. Prephenate <=> Phenylpyruvate + H2O + CO2 (R01373, EC 4.2.1.51). Catalysed by chorismate mutase / prephenate dehydratase: pheA.
Step 3: Phenylpyruvate => L-Phenylalanine. L-Phenylalanine + 2-Oxoglutarate <=> Phenylpyruvate + L-Glutamate (R00694, EC 2.6.1.1, 2.6.1.57, 2.6.1.9). Catalysed by aspartate aminotransferase: C3026_05700; histidinol-phosphate aminotransferase: C3026_11395; aromatic-amino-acid transaminase: C3026_21905.

## Tyrosine biosynthesis, chorismate => HPP => tyrosine (module M00025, complete in this genome)
Step 1: Chorismate => Prephenate. Reaction R01715 (pheA, tyrA), as in step 1 of module M00024.
Step 2: Prephenate => 3-(4-Hydroxyphenyl)pyruvate. Prephenate + NAD+ <=> 3-(4-Hydroxyphenyl)pyruvate + CO2 + NADH + H+ (R01728, EC 1.3.1.12). Catalysed by chorismate mutase / prephenate dehydrogenase: tyrA.
Step 3: 3-(4-Hydroxyphenyl)pyruvate => L-Tyrosine. L-Tyrosine + 2-Oxoglutarate <=> 3-(4-Hydroxyphenyl)pyruvate + L-Glutamate (R00734, EC 2.6.1.1, 2.6.1.57, 2.6.1.9). Catalysed by aspartate aminotransferase: C3026_05700; histidinol-phosphate aminotransferase: C3026_11395; aromatic-amino-acid transaminase: C3026_21905.

## Citrate cycle, first carbon oxidation, oxaloacetate => 2-oxoglutarate (module M00010, complete in this genome)
Step 1: Oxaloacetate + Acetyl-CoA => Citrate. Citrate + CoA <=> Acetyl-CoA + H2O + Oxaloacetate (R00351, EC 2.3.3.1, 2.3.3.5). Catalysed by citrate synthase: gltA (C3026_03600); 2-methylcitrate synthase: C3026_01630, C3026_24800.
Step 2: Citrate => Isocitrate. Citrate <=> cis-Aconitate + H2O (R01325, EC 4.2.1.3). Catalysed by aconitate hydratase: C3026_03910, C3026_07495; aconitate hydratase 2 / 2-methylisocitrate dehydratase: C3026_00495. Then: Isocitrate <=> cis-Aconitate + H2O (R01900, EC 4.2.1.3). Catalysed by aconitate hydratase: C3026_03910, C3026_07495; aconitate hydratase 2 / 2-methylisocitrate dehydratase: C3026_00495. Alternatively: Citrate <=> Isocitrate (R01324, EC 4.2.1.3). Catalysed by aconitate hydratase: C3026_03910, C3026_07495; aconitate hydratase 2 / 2-methylisocitrate dehydratase: C3026_00495.
Step 3: Isocitrate => 2-Oxoglutarate. Isocitrate + NADP+ <=> Oxalosuccinate + NADPH + H+ (R01899, EC 1.1.1.42). Catalysed by isocitrate dehydrogenase: C3026_06830. Then: Oxalosuccinate <=> 2-Oxoglutarate + CO2 (R00268, EC 1.1.1.42). Catalysed by isocitrate dehydrogenase: C3026_06830. Alternatively: Isocitrate + NADP+ <=> 2-Oxoglutarate + CO2 + NADPH + H+ (R00267, EC 1.1.1.42). Catalysed by isocitrate dehydrogenase: C3026_06830.

## Proline biosynthesis, glutamate => proline (module M00015, complete in this genome)
Step 1: L-Glutamate => L-Glutamyl 5-phosphate. ATP + L-Glutamate <=> ADP + L-Glutamyl 5-phosphate (R00239, EC 2.7.2.11). Catalysed by glutamate 5-kinase: C3026_01150, C3026_23885.
Step 2: L-Glutamyl 5-phosphate => L-Glutamate 5-semialdehyde. L-Glutamate 5-semialdehyde + Orthophosphate + NADP+ <=> L-Glutamyl 5-phosphate + NADPH + H+ (R03313, EC 1.2.1.41). Catalysed by glutamate-5-semialdehyde dehydrogenase: C3026_01155, C3026_23890.
Step 3: L-Glutamate 5-semialdehyde => (S)-1-Pyrroline-5-carboxylate. L-Glutamate 5-semialdehyde <=> (S)-1-Pyrroline-5-carboxylate + H2O (R03314). Non-enzymatic.
Step 4: (S)-1-Pyrroline-5-carboxylate => L-Proline. L-Proline + NADP+ <=> (S)-1-Pyrroline-5-carboxylate + NADPH + H+ (R01251, EC 1.5.1.2). Catalysed by pyrroline-5-carboxylate reductase: C3026_01870.

## Arginine biosynthesis, ornithine => arginine (module M00844, complete in this genome)
Step 1: Carbamoyl phosphate + L-Ornithine => L-Citrulline. Carbamoyl phosphate + L-Ornithine <=> Orthophosphate + L-Citrulline (R01398, EC 2.1.3.3). Catalysed by ornithine carbamoyltransferase: C3026_01325, C3026_22950.
Step 2: L-Citrulline + L-Aspartate => N-(L-Arginino)succinate. ATP + L-Citrulline + L-Aspartate <=> AMP + Diphosphate + N-(L-Arginino)succinate (R01954, EC 6.3.4.5). Catalysed by argininosuccinate synthase: C3026_17275.
Step 3: N-(L-Arginino)succinate => L-Arginine + Fumarate. N-(L-Arginino)succinate <=> Fumarate + L-Arginine (R01086, EC 4.3.2.1). Catalysed by argininosuccinate lyase: C3026_21400.

## Cysteine biosynthesis, serine => cysteine (module M00021, complete in this genome)
Step 1: L-Serine => O-Acetyl-L-serine. L-Serine + Acetyl-CoA <=> O-Acetyl-L-serine + CoA (R00586, EC 2.3.1.30). Catalysed by serine O-acetyltransferase: cysE (C3026_19560).
Step 2: O-Acetyl-L-serine + Hydrogen sulfide => L-Cysteine. O-Acetyl-L-serine + Hydrogen sulfide <=> L-Cysteine + Acetate (R00897, EC 2.5.1.47). Catalysed by cysteine synthase: C3026_13420.

## Cysteine biosynthesis, methionine => cysteine (module M00609, partly present)
Step 1: L-Methionine => S-Adenosyl-L-methionine. Orthophosphate + Diphosphate + S-Adenosyl-L-methionine <=> ATP + L-Methionine + H2O (R00177, EC 2.5.1.6). Catalysed by S-adenosylmethionine synthetase: C3026_16105.
Step 2: S-Adenosyl-L-methionine => S-Adenosyl-L-homocysteine. Reaction R10404. No gene is listed for this step.
Step 3: S-Adenosyl-L-homocysteine => S-Ribosyl-L-homocysteine. S-Adenosyl-L-homocysteine + H2O <=> S-Ribosyl-L-homocysteine + Adenine (R00194, EC 3.2.2.9). Catalysed by adenosylhomocysteine nucleosidase: C3026_00725.
Step 4: S-Ribosyl-L-homocysteine => L-Homocysteine. S-Ribosyl-L-homocysteine <=> (S)-4,5-Dihydroxypentane-2,3-dione + L-Homocysteine (R01291, EC 4.4.1.21). Catalysed by S-ribosylhomocysteine lyase: C3026_14795.
Step 5: L-Homocysteine => L-Cystathionine. Reaction R10305. No gene is listed for this step.
Step 6: L-Cystathionine => L-Cysteine. Reaction R01001. No gene is listed for this step.

## Formaldehyde assimilation, ribulose monophosphate pathway (module M00345, partly present)
Step 1: D-Ribulose 5-phosphate + Formaldehyde <=> D-arabino-Hex-3-ulose 6-phosphate. Reaction R05338. No gene is listed for this step.
Step 2: D-arabino-Hex-3-ulose 6-phosphate <=> D-Fructose 6-phosphate. Reaction R05339. No gene is listed for this step.
Step 3: D-Fructose 6-phosphate <=> D-Fructose 1,6-bisphosphate. ATP + D-Fructose 6-phosphate <=> ADP + D-Fructose 1,6-bisphosphate (R00756, EC 2.7.1.11). Catalysed by 6-phosphofructokinase 1: C3026_21170; 6-phosphofructokinase 2: C3026_09855.
Step 4: D-Fructose 1,6-bisphosphate <=> D-Glyceraldehyde 3-phosphate. D-Fructose 1,6-bisphosphate <=> Glycerone phosphate + D-Glyceraldehyde 3-phosphate (R01068, EC 4.1.2.13). Catalysed by fructose-bisphosphate aldolase, class II: C3026_16025; fructose-bisphosphate aldolase, class I: C3026_11770.

## Further reactions
- N-Acetyl-L-citrulline => L-Citrulline. N-Acetyl-L-citrulline + H2O <=> Acetate + L-Citrulline (R09107, EC 3.5.1.16). Catalysed by acetylornithine deacetylase: C3026_21385.
- L-Threonine => 2-Oxobutanoate. L-Threonine <=> 2-Oxobutanoate + Ammonia (R00996, EC 4.3.1.19). Catalysed by threonine dehydratase: C3026_17000, C3026_20430.
- O-Phospho-L-homoserine => L-Threonine. O-Phospho-L-homoserine + H2O <=> L-Threonine + Orthophosphate (R01466, EC 4.2.3.1). Catalysed by threonine synthase: C3026_00020.
- Prephenate => L-Arogenate. Oxaloacetate + L-Arogenate <=> L-Aspartate + Prephenate (R01731, EC 2.6.1.57). Catalysed by aromatic-amino-acid transaminase: C3026_21905.
- L-Arogenate => L-Phenylalanine. L-Arogenate <=> L-Phenylalanine + H2O + CO2 (R00691, EC 4.2.1.51). Catalysed by chorismate mutase / prephenate dehydratase: pheA.
- D-Ribose 5-phosphate => 5-Phospho-alpha-D-ribose 1-diphosphate. ATP + D-Ribose 5-phosphate <=> AMP + 5-Phospho-alpha-D-ribose 1-diphosphate (R01049, EC 2.7.6.1). Catalysed by ribose-phosphate pyrophosphokinase: C3026_07095.
- L-Aspartate <=> Oxaloacetate. L-Aspartate + 2-Oxoglutarate <=> Oxaloacetate + L-Glutamate (R00355, EC 2.6.1.1). Catalysed by aspartate aminotransferase: C3026_05700.
- L-Aspartate => L-Asparagine. ATP + L-Aspartate + Ammonia <=> AMP + Diphosphate + L-Asparagine (R00483, EC 6.3.1.1). Catalysed by aspartate--ammonia ligase: C3026_20285.
- L-Aspartate => L-Asparagine. ATP + L-Aspartate + L-Glutamine + H2O <=> AMP + Diphosphate + L-Asparagine + L-Glutamate (R00578, EC 6.3.5.4). Catalysed by asparagine synthase (glutamine-hydrolysing): asnB (C3026_03350).
- L-Glutamate => L-Glutamine. ATP + L-Glutamate + Ammonia <=> ADP + Orthophosphate + L-Glutamine (R00253, EC 6.3.1.2). Catalysed by glutamine synthetase: glnA (C3026_20920).
- L-Glutamine => L-Glutamate. 2 L-Glutamate + NADP+ <=> L-Glutamine + 2-Oxoglutarate + NADPH + H+ (R00114, EC 1.4.1.13). Catalysed by glutamate synthase (NADPH) large chain: gltB (C3026_17475); glutamate synthase (NADPH) small chain: C3026_17480.
- L-Threonine <=> Glycine. L-Threonine <=> Glycine + Acetaldehyde (R00751, EC 4.1.2.48). Catalysed by threonine aldolase: C3026_05410.
- Glycine <=> L-Serine. 5,10-Methylenetetrahydrofolate + Glycine + H2O <=> Tetrahydrofolate + L-Serine (R00945, EC 2.1.2.1). Catalysed by glycine hydroxymethyltransferase: C3026_14125.
- L-Serine => Pyruvate. L-Serine <=> Pyruvate + Ammonia (R00220, EC 4.3.1.17, 4.3.1.19). Catalysed by L-serine dehydratase: C3026_10330, C3026_15380, C3026_16975; threonine dehydratase: C3026_17000, C3026_20430.
- 2-Oxoglutarate <=> L-Glutamate. L-Alanine + 2-Oxoglutarate <=> Pyruvate + L-Glutamate (R00258, EC 2.6.1.2). Catalysed by alanine-synthesizing transaminase: C3026_12775.
- (S)-1-Pyrroline-5-carboxylate => L-Proline. L-Proline + NAD+ <=> (S)-1-Pyrroline-5-carboxylate + NADH + H+ (R01248, EC 1.5.1.2). Catalysed by pyrroline-5-carboxylate reductase: C3026_01870.
- O-Phospho-L-serine => L-Cysteine. O-Phospho-L-serine + Hydrogen sulfide <=> L-Cysteine + Orthophosphate (R07274, EC 2.5.1.47). Catalysed by cysteine synthase: C3026_13420.
- O-Acetyl-L-serine => S-Sulfo-L-cysteine. O-Acetyl-L-serine + Thiosulfate <=> S-Sulfo-L-cysteine + Acetate (R03132, EC 2.5.1.144). Catalysed by S-sulfo-L-cysteine synthase (O-acetyl-L-serine-dependent): cysM (C3026_13455).
- L-Histidinol => L-Histidine. L-Histidinol + 2 NAD+ + H2O <=> L-Histidine + 2 NADH + 2 H+ (R01158, EC 1.1.1.23). Catalysed by histidinol dehydrogenase: hisD.
- L-Leucine <=> 4-Methyl-2-oxopentanoate. L-Leucine + 2-Oxoglutarate <=> 4-Methyl-2-oxopentanoate + L-Glutamate (R01090, EC 2.6.1.42). Catalysed by branched-chain amino acid aminotransferase: C3026_20420.

## Modules complete in this genome
- Valine/isoleucine biosynthesis, pyruvate => valine / 2-oxobutanoate => isoleucine (M00019)
- Serine biosynthesis, glycerate-3P => serine (M00020)
- Cysteine biosynthesis, serine => cysteine (M00021)
- Shikimate pathway, phosphoenolpyruvate + erythrose-4P => chorismate (M00022)
- Tryptophan biosynthesis, chorismate => tryptophan (M00023)
- Phenylalanine biosynthesis, chorismate => phenylpyruvate => phenylalanine (M00024)
- Tyrosine biosynthesis, chorismate => HPP => tyrosine (M00025)
- Histidine biosynthesis, PRPP => histidine (M00026)
- Ornithine biosynthesis, glutamate => ornithine (M00028)
- Citrate cycle, first carbon oxidation, oxaloacetate => 2-oxoglutarate (M00010)
- Glycolysis, core module involving three-carbon compounds (M00002)
- PRPP biosynthesis, ribose-5P => PRPP (M00005)
- Pentose phosphate pathway, non-oxidative phase, fructose-6P => ribose-5P (M00007)
- Proline biosynthesis, glutamate => proline (M00015)
- Lysine biosynthesis, succinyl-DAP pathway, aspartate => lysine (M00016)
- Methionine biosynthesis, aspartate => homoserine => methionine (M00017)
- Threonine biosynthesis, aspartate => homoserine => threonine (M00018)
- Isoleucine biosynthesis, threonine => 2-oxobutanoate => isoleucine (M00570)
- Arginine biosynthesis, ornithine => arginine (M00844)
